Pyruvate metabolism in Firmicutes bacterium CAG:552 (metagenomic species pangenome msp_1102)
Subsystem of Gut microbiome atlas model msp_1102, a genome-scale metabolic model of Firmicutes bacterium CAG:552 (metagenomic species pangenome msp_1102). It holds 6 reactions.
The model file names no subsystems; reactions are grouped by the subsystem or pathway that their identifiers have in BiGG, VMH, KEGG or MetaCyc, so a group may be only a fragment of its pathway.

1. ATP:pyruvate,orthophosphate phosphotransferase (rxn00151), EC 2.7.9.1
   PPi + AMP + Phosphoenolpyruvate => ATP + Phosphate + Pyruvate + H+  (cytosol)

2. Acetyl-CoA:formate C-acetyltransferase (rxn00157), EC 2.3.1.54
   CoA + Pyruvate => Acetyl-CoA + Formate  (cytosol)

3. (S)-Malate:NADP+ oxidoreductase(oxaloacetate-decarboxylating) (rxn00159), EC 1.1.1.38, 1.1.1.39, 1.1.1.40, 4.1.1.3
   NAD + L-Malate <=> NADH + CO2 + Pyruvate  (cytosol)

4. (S)-Malate:NADP+ oxidoreductase(oxaloacetate-decarboxylating) (rxn00161), EC 1.1.1.38, 1.1.1.39, 1.1.1.40, 4.1.1.3
   NADP + L-Malate <=> NADPH + CO2 + Pyruvate  (cytosol)

5. Oxaloacetate carboxy-lyase (rxn00162), EC 4.1.1.3
   Oxaloacetate + H+ => CO2 + Pyruvate  (cytosol)

6. S-(2-Hydroxyacyl)glutathione hydrolase (rxn01274), EC 3.1.2.6
   H2O + (R)-S-Lactoylglutathione => GSH + H+ + D-Lactate  (cytosol)